AGORA2 Campylobacter coli 67 8: Transport, periplasmatic
Organism: Campylobacter coli 67 8
237 reactions.

- (S)-propane-1,2-diol [extracellular space] ⇌ (S)-propane-1,2-diol [periplasm]. (S)-propane-1,2-diol diffusion extracellular to periplasm, no gene assigned.
- (S)-propane-1,2-diol [periplasm] ⇌ (S)-propane-1,2-diol [cytosol]. S-Propane-1,2-diol facilitated transport, periplasmatic, no gene assigned.
- meso-2,6-Diaminoheptanedioate [extracellular space] ⇌ meso-2,6-Diaminoheptanedioate [periplasm]. meso-2,6-Diaminoheptanedioate diffusion extracellular to periplasm, no gene assigned.
- meso-2,6-Diaminoheptanedioate [periplasm] + ATP [cytosol] + H2O [cytosol] → meso-2,6-Diaminoheptanedioate [cytosol] + ADP [cytosol] + H+ [cytosol] + phosphate [cytosol]. M-diaminopimelic acid ABC transport, periplasmatic, no gene assigned.
- 4-Aminobenzoate [extracellular space] ⇌ 4-Aminobenzoate [periplasm]. 4-Aminobenzoate diffusion extracellular to periplasm, no gene assigned.
- 4-hydroxybenzoate [extracellular space] ⇌ 4-hydroxybenzoate [periplasm]. 4-hydroxybenzoate diffusion extracellular to periplasm, no gene assigned.
- 4-hydroxybenzoate [periplasm] + H+ [periplasm] ⇌ 4-hydroxybenzoate [cytosol] + H+ [cytosol]. 4-Hydroxybenzoate transport via proton symport, periplasmatic, no gene assigned.
- 7-Aminoclonazepam [extracellular space] ⇌ 7-Aminoclonazepam [periplasm]. 7-Aminoclonazepam diffusion extracellular to periplasm, no gene assigned.
- 7-Aminoclonazepam [periplasm] ⇌ 7-Aminoclonazepam [cytosol]. 7-Aminoclonazepam transport, reversible, hypothetical reaction, periplasmatic, no gene assigned.
- Acetate [extracellular space] ⇌ Acetate [periplasm]. acetate diffusion extracellular to periplasm, no gene assigned.
- Acetate [periplasm] ⇌ Acetate [cytosol]. acetate transporter, periplasmatic, no gene assigned.
- 2-Oxoglutarate [extracellular space] ⇌ 2-Oxoglutarate [periplasm]. 2-Oxoglutarate diffusion extracellular to periplasm, no gene assigned.
- 2-Oxoglutarate [periplasm] + H+ [periplasm] ⇌ 2-Oxoglutarate [cytosol] + H+ [cytosol]. 2-oxoglutarate reversible transport via symport, periplasmatic, no gene assigned.
- L-alanyl-L-aspartate [extracellular space] ⇌ L-alanyl-L-aspartate [periplasm]. L-alanyl-L-aspartate diffusion extracellular to periplasm, no gene assigned.
- L-alanyl-L-aspartate [periplasm] + ATP [cytosol] + H2O [cytosol] → ADP [cytosol] + L-alanyl-L-aspartate [cytosol] + H+ [cytosol] + phosphate [cytosol]. L-alanyl-L-aspartate transport via ABC system, periplasmatic, no gene assigned.
- L-alanyl-L-glutamine [extracellular space] ⇌ L-alanyl-L-glutamine [periplasm]. L-alanyl-L-glutamine diffusion extracellular to periplasm, no gene assigned.
- L-alanyl-L-glutamine [periplasm] + ATP [cytosol] + H2O [cytosol] → ADP [cytosol] + L-alanyl-L-glutamine [cytosol] + H+ [cytosol] + phosphate [cytosol]. L-alanyl-L-glutamine transport via ABC system, periplasmatic, no gene assigned.
- L-alanyl-L-glutamate [extracellular space] ⇌ L-alanyl-L-glutamate [periplasm]. L-alanyl-L-glutamate diffusion extracellular to periplasm, no gene assigned.
- L-alanyl-L-glutamate [periplasm] + ATP [cytosol] + H2O [cytosol] → ADP [cytosol] + L-alanyl-L-glutamate [cytosol] + H+ [cytosol] + phosphate [cytosol]. L-alanyl-L-glutamate transport via ABC system, periplasmatic, no gene assigned.
- L-alanylglycine [extracellular space] ⇌ L-alanylglycine [periplasm]. L-alanylglycine diffusion extracellular to periplasm, no gene assigned.
- L-alanylglycine [periplasm] + ATP [cytosol] + H2O [cytosol] → ADP [cytosol] + L-alanylglycine [cytosol] + H+ [cytosol] + phosphate [cytosol]. L-alanylglycine transport via ABC system, periplasmatic, no gene assigned.
- L-alanyl-L-histidine [extracellular space] ⇌ L-alanyl-L-histidine [periplasm]. L-alanyl-L-histidine diffusion extracellular to periplasm, no gene assigned.
- L-alanyl-L-histidine [periplasm] + ATP [cytosol] + H2O [cytosol] → ADP [cytosol] + L-alanyl-L-histidine [cytosol] + H+ [cytosol] + phosphate [cytosol]. L-alanyl-L-histidine transport via ABC system, periplasmatic, no gene assigned.
- L-alanyl-L-leucine [extracellular space] ⇌ L-alanyl-L-leucine [periplasm]. L-alanyl-L-leucine diffusion extracellular to periplasm, no gene assigned.
- L-alanyl-L-leucine [periplasm] + ATP [cytosol] + H2O [cytosol] → ADP [cytosol] + L-alanyl-L-leucine [cytosol] + H+ [cytosol] + phosphate [cytosol]. L-alanyl-L-leucine transport via ABC system, periplasmatic, no gene assigned.
- L-alanyl-L-threonine [extracellular space] ⇌ L-alanyl-L-threonine [periplasm]. L-alanyl-L-threonine diffusion extracellular to periplasm, no gene assigned.
- L-alanyl-L-threonine [periplasm] + ATP [cytosol] + H2O [cytosol] → ADP [cytosol] + L-alanyl-L-threonine [cytosol] + H+ [cytosol] + phosphate [cytosol]. L-alanyl-L-threonine transport via ABC system, periplasmatic, no gene assigned.
- L-alanine [extracellular space] ⇌ L-alanine [periplasm]. L-alanine diffusion extracellular to periplasm, no gene assigned.
- L-alanine [periplasm] + H+ [periplasm] ⇌ L-alanine [cytosol] + H+ [cytosol]. L-Alanine Reversible Transport via Proton Symport, periplasmatic, no gene assigned.
- 7-Amino Nitrozepam [extracellular space] ⇌ 7-Amino Nitrozepam [periplasm]. 7-Amino Nitrozepam diffusion extracellular to periplasm, no gene assigned.
- 7-Amino Nitrozepam [periplasm] ⇌ 7-Amino Nitrozepam [cytosol]. 7-Amino Nitrozepam transport, reversible, hypothetical reaction, periplasmatic, no gene assigned.
- L-arginine [extracellular space] ⇌ L-arginine [periplasm]. L-arginine diffusion extracellular to periplasm, no gene assigned.
- L-arginine [periplasm] + H+ [periplasm] → L-arginine [cytosol] + H+ [cytosol]. L arginine transport in via proton symport, periplasmatic, no gene assigned.
- L-asparagine [extracellular space] ⇌ L-asparagine [periplasm]. L-asparagine diffusion extracellular to periplasm, no gene assigned.
- L-asparagine [periplasm] + H+ [periplasm] ⇌ L-asparagine [cytosol] + H+ [cytosol]. L-asparagine reversible transport via proton symport, periplasmatic, no gene assigned.
- arsenite [extracellular space] ⇌ arsenite [periplasm]. arsenite diffusion extracellular to periplasm, no gene assigned.
- arsenite [periplasm] ⇌ arsenite [cytosol]. arsenite transport via diffusion, periplasmatic, no gene assigned.
- arsenate [extracellular space] ⇌ arsenate [periplasm]. arsenate diffusion extracellular to periplasm, no gene assigned.
- arsenate [periplasm] ⇌ arsenate [cytosol]. Arsenate transport via permease, periplasmatic, no gene assigned.
- L-aspartate [extracellular space] ⇌ L-aspartate [periplasm]. L-aspartate diffusion extracellular to periplasm, no gene assigned.
- L-aspartate [periplasm] + 3 H+ [periplasm] → L-aspartate [cytosol] + 3 H+ [cytosol]. L-asparate transport via proton symport (3 H), periplasmatic, no gene assigned.
- L-aspartate [periplasm] + H+ [periplasm] → L-aspartate [cytosol] + H+ [cytosol]. L-aspartate transport in via proton symport, periplasmatic, no gene assigned.
- Biotin [extracellular space] ⇌ Biotin [periplasm]. Biotin diffusion extracellular to periplasm, no gene assigned.
- ATP [cytosol] + Biotin [periplasm] + H2O [cytosol] → ADP [cytosol] + Biotin [cytosol] + H+ [cytosol] + phosphate [cytosol]. Biotin transport via ABC system, periplasmatic, no gene assigned.
- Benzamide [periplasm] + H+ [periplasm] ⇌ Benzamide [cytosol] + H+ [cytosol]. Benzamide transport via proton symport, periplasm, no gene assigned.
- benzoate [cytosol] → benzoate [periplasm]. beta-glucuronidase reaction product export Benzoate, periplasmatic, no gene assigned.
- benzoate [extracellular space] ⇌ benzoate [periplasm]. benzoate diffusion extracellular to periplasm, no gene assigned.
- chenodeoxycholate [extracellular space] ⇌ chenodeoxycholate [periplasm]. chenodeoxycholate diffusion extracellular to periplasm, no gene assigned.
- calcium(2+) [extracellular space] ⇌ calcium(2+) [periplasm]. calcium(2+) diffusion extracellular to periplasm (EC 3.6.3.8), no gene assigned.
- ATP [cytosol] + calcium(2+) [periplasm] + H2O [cytosol] → ADP [cytosol] + calcium(2+) [cytosol] + H+ [cytosol] + phosphate [cytosol]. calcium transport via ABC system, periplasmatic (EC 3.6.3, 3.6.3.8), no gene assigned.
- calcium(2+) [periplasm] + Citrate [periplasm] + H+ [periplasm] ⇌ calcium(2+) [cytosol] + Citrate [cytosol] + H+ [cytosol]. citrate-ca2[c]:H+ symporter, periplasmatic, no gene assigned.
- ATP [cytosol] + Cadmium [cytosol] + H2O [cytosol] → ADP [cytosol] + Cadmium [periplasm] + H+ [cytosol] + phosphate [cytosol]. cadmium transport out via ABC system, periplasmatic, no gene assigned.
- Cadmium [cytosol] + H+ [periplasm] + potassium [periplasm] ⇌ Cadmium [periplasm] + H+ [cytosol] + potassium [cytosol]. cadmium transport out via antiport, reversible, periplasmatic, no gene assigned.
- Cadmium [extracellular space] ⇌ Cadmium [periplasm]. Cadmium diffusion extracellular to periplasm, no gene assigned.
- potassium [periplasm] ⇌ potassium [cytosol]. potassium transport via uniport reversible (facilitated diffusion), periplasmatic, no gene assigned.
- H+ [periplasm] + potassium [cytosol] → H+ [cytosol] + potassium [periplasm]. potassium proton antiporter irreversible, periplasmatic, no gene assigned.
- potassium [extracellular space] ⇌ potassium [periplasm]. potassium diffusion extracellular to periplasm, no gene assigned.
- H+ [periplasm] + potassium [periplasm] + Zinc [cytosol] ⇌ H+ [cytosol] + potassium [cytosol] + Zinc [periplasm]. ZN2t4, periplasmatic, no gene assigned.
- Zinc [extracellular space] ⇌ Zinc [periplasm]. Zinc diffusion extracellular to periplasm, no gene assigned.
- ATP [cytosol] + H2O [cytosol] + Zinc [periplasm] → ADP [cytosol] + H+ [cytosol] + phosphate [cytosol] + Zinc [cytosol]. zinc transport via ABC system, periplasmatic (EC 3.6.3.5), no gene assigned.
- L-cysteinylglycine [extracellular space] ⇌ L-cysteinylglycine [periplasm]. L-cysteinylglycine diffusion extracellular to periplasm, no gene assigned.
- ATP [cytosol] + L-cysteinylglycine [periplasm] + H2O [cytosol] → ADP [cytosol] + L-cysteinylglycine [cytosol] + H+ [cytosol] + phosphate [cytosol]. L-cysteinylglycine transport via ABC system, periplasmatic, no gene assigned.
- Chloramphenicol [extracellular space] ⇌ Chloramphenicol [periplasm]. Chloramphenicol diffusion extracellular to periplasm, no gene assigned.
- Chloramphenicol [periplasm] ⇌ Chloramphenicol [cytosol]. Chloramphenicol transport, reversible, hypothetical reaction, periplasmatic, no gene assigned.
- Cholate [extracellular space] ⇌ Cholate [periplasm]. Cholate diffusion extracellular to periplasm, no gene assigned.
- Citrate [extracellular space] ⇌ Citrate [periplasm]. Citrate diffusion extracellular to periplasm, no gene assigned.
- Chloride [extracellular space] ⇌ Chloride [periplasm]. Chloride diffusion extracellular to periplasm, no gene assigned.
- Chloride [periplasm] ⇌ Chloride [cytosol]. Major Facilitator(MFS) TCDB:2.A.1.14.6, periplasmatic, no gene assigned.
- CO2 [extracellular space] ⇌ CO2 [periplasm]. carbon dioxide diffusion extracellular to periplasm, no gene assigned.
- CO2 [periplasm] ⇌ CO2 [cytosol]. CO2 Transporter via Diffusion, periplasmatic, no gene assigned.
- Co2+ [extracellular space] ⇌ Co2+ [periplasm]. Co2+ diffusion extracellular to periplasm, no gene assigned.
- Co2+ [cytosol] ⇌ Co2+ [periplasm]. cobalt transport in/out via permease (no H+), periplasmatic, no gene assigned.
- Cu2+ [extracellular space] ⇌ Cu2+ [periplasm]. Cu2+ diffusion extracellular to periplasm, no gene assigned.
- ATP [cytosol] + Cu2+ [periplasm] + H2O [cytosol] → ADP [cytosol] + Cu2+ [cytosol] + H+ [cytosol] + phosphate [cytosol]. Copper transport via ABC system, periplasmatic, no gene assigned.
- ATP [cytosol] + Cu2+ [cytosol] + H2O [cytosol] → ADP [cytosol] + Cu2+ [periplasm] + H+ [cytosol] + phosphate [cytosol]. Copper export via ATPase, periplasmatic, no gene assigned.
- L-cysteine [extracellular space] ⇌ L-cysteine [periplasm]. L-cysteine diffusion extracellular to periplasm, no gene assigned.
- L-cysteine [periplasm] + H+ [periplasm] ⇌ L-cysteine [cytosol] + H+ [cytosol]. L-cysteine reversible transport via proton symport, periplasmatic, no gene assigned.
- Clonazepam [extracellular space] ⇌ Clonazepam [periplasm]. Clonazepam diffusion extracellular to periplasm, no gene assigned.
- Clonazepam [periplasm] ⇌ Clonazepam [cytosol]. Clonazepam transport, reversible, hypothetical reaction, periplasmatic, no gene assigned.
- deoxycholic acid [extracellular space] ⇌ deoxycholic acid [periplasm]. deoxycholic acid diffusion extracellular to periplasm, no gene assigned.
- laurate [extracellular space] ⇌ laurate [periplasm]. laurate diffusion extracellular to periplasm, no gene assigned.
- laurate [periplasm] ⇌ laurate [cytosol]. Fatty acid (dodecanoate) transport via facilitated irreversible diffusion, periplasmatic, no gene assigned.
- glycochenodeoxycholate [extracellular space] ⇌ glycochenodeoxycholate [periplasm]. glycochenodeoxycholate diffusion extracellular to periplasm, no gene assigned.
- Fe2+ [extracellular space] ⇌ Fe2+ [periplasm]. Fe2+ diffusion extracellular to periplasm, no gene assigned.
- ATP [cytosol] + Fe2+ [periplasm] + H2O [cytosol] → ADP [cytosol] + Fe2+ [cytosol] + H+ [cytosol] + phosphate [cytosol]. iron (II) transport via ABC system, periplasmatic, no gene assigned.
- Fe3+ [extracellular space] ⇌ Fe3+ [periplasm]. Fe3+ diffusion extracellular to periplasm, no gene assigned.
- ATP [cytosol] + Fe3+ [periplasm] + H2O [cytosol] → ADP [cytosol] + Fe3+ [cytosol] + H+ [cytosol] + phosphate [cytosol]. iron (III) transport via ABC system, periplasmatic (EC 3.6.3.30), no gene assigned.
- Ferrichrome [extracellular space] ⇌ Ferrichrome [periplasm]. Ferrichrome diffusion extracellular to periplasm, no gene assigned.
- ATP [cytosol] + Ferrichrome [periplasm] + H2O [cytosol] → ADP [cytosol] + Ferrichrome [cytosol] + H+ [cytosol] + phosphate [cytosol]. Ferrichrome transport via ABC module, periplasmatic (EC 3.6.3.34), no gene assigned.
- Folate [extracellular space] ⇌ Folate [periplasm]. Folate diffusion extracellular to periplasm, no gene assigned.
- Folate [periplasm] + H+ [periplasm] ⇌ Folate [cytosol] + H+ [cytosol]. FOLt, periplasmatic, no gene assigned.
- L-fucose [extracellular space] ⇌ L-fucose [periplasm]. L-fucose diffusion extracellular to periplasm, no gene assigned.
- 2 L-fucose [periplasm] + H+ [periplasm] ⇌ 2 L-fucose [cytosol] + H+ [cytosol]. L-fucose transport via proton symport (2 per proton), periplasmatic, no gene assigned.
- Fumarate [extracellular space] ⇌ Fumarate [periplasm]. Fumarate diffusion extracellular to periplasm, no gene assigned.
- Fumarate [periplasm] + H+ [periplasm] ⇌ Fumarate [cytosol] + H+ [cytosol]. fumarate reversible transport via symport, periplasmatic, no gene assigned.
- D-Galactose [extracellular space] ⇌ D-Galactose [periplasm]. D-Galactose diffusion extracellular to periplasm, no gene assigned.
- D-Galactose [periplasm] + 2 H+ [periplasm] ⇌ D-Galactose [cytosol] + 2 H+ [cytosol]. D-Galactose Transport via Proton Symport, periplasmatic, no gene assigned.
- glycolaldehyde [extracellular space] ⇌ glycolaldehyde [periplasm]. glycolaldehyde diffusion extracellular to periplasm, no gene assigned.
- glycocholate [extracellular space] ⇌ glycocholate [periplasm]. Glycocholate diffusion extracellular to periplasm, no gene assigned.
- D-glucose [extracellular space] ⇌ D-glucose [periplasm]. D-glucose diffusion extracellular to periplasm, no gene assigned.
- ATP [cytosol] + D-glucose [periplasm] + H2O [cytosol] → ADP [cytosol] + D-glucose [cytosol] + H+ [cytosol] + phosphate [cytosol]. D-glucose transport via ABC system, periplasmatic (EC 3.6.3.17), no gene assigned.
- D-glucose [periplasm] + H+ [periplasm] → D-glucose [cytosol] + H+ [cytosol]. D-glucose transport in via proton symport, periplasmatic, no gene assigned.
- L-glutamine [extracellular space] ⇌ L-glutamine [periplasm]. L-glutamine diffusion extracellular to periplasm, no gene assigned.
- L-glutamine [periplasm] + H+ [periplasm] ⇌ L-glutamine [cytosol] + H+ [cytosol]. L-glutamine reversible transport via proton symport, periplasmatic, no gene assigned.
- L-glutamate [extracellular space] ⇌ L-glutamate [periplasm]. L-glutamate diffusion extracellular to periplasm, no gene assigned.
- L-glutamate [periplasm] + H+ [periplasm] ⇌ L-glutamate [cytosol] + H+ [cytosol]. L-glutamate transport via proton symport, reversible, periplasmatic, no gene assigned.
- L-glutamate [periplasm] + Sodium [periplasm] → L-glutamate [cytosol] + Sodium [cytosol]. Major Facilitator (Mfs) Tcdb:2.A.18.6.3, periplasmatic, no gene assigned.
- Glycyl-L-asparagine [extracellular space] ⇌ Glycyl-L-asparagine [periplasm]. Glycyl-L-asparagine diffusion extracellular to periplasm, no gene assigned.
- ATP [cytosol] + Glycyl-L-asparagine [periplasm] + H2O [cytosol] → ADP [cytosol] + Glycyl-L-asparagine [cytosol] + H+ [cytosol] + phosphate [cytosol]. Glycyl-L-asparagine transport via ABC system, periplasmatic, no gene assigned.
- Glycyl-L-aspartate [extracellular space] ⇌ Glycyl-L-aspartate [periplasm]. Glycyl-L-aspartate diffusion extracellular to periplasm, no gene assigned.
- ATP [cytosol] + Glycyl-L-aspartate [periplasm] + H2O [cytosol] → ADP [cytosol] + Glycyl-L-aspartate [cytosol] + H+ [cytosol] + phosphate [cytosol]. Glycyl-L-aspartate transport via ABC system, periplasmatic, no gene assigned.
- Gly-Cys [extracellular space] ⇌ Gly-Cys [periplasm]. Gly-Cys diffusion extracellular to periplasm, no gene assigned.
- ATP [cytosol] + Gly-Cys [periplasm] + H2O [cytosol] → ADP [cytosol] + Gly-Cys [cytosol] + H+ [cytosol] + phosphate [cytosol]. Gly-Cys ABC transporter, periplasmatic, no gene assigned.
- Glycyl-L-glutamine [extracellular space] ⇌ Glycyl-L-glutamine [periplasm]. Glycyl-L-glutamine diffusion extracellular to periplasm, no gene assigned.
- ATP [cytosol] + Glycyl-L-glutamine [periplasm] + H2O [cytosol] → ADP [cytosol] + Glycyl-L-glutamine [cytosol] + H+ [cytosol] + phosphate [cytosol]. Glycyl-L-glutamine transport via ABC system, periplasmatic, no gene assigned.
- Glycyl-L-glutamate [extracellular space] ⇌ Glycyl-L-glutamate [periplasm]. Glycyl-L-glutamate diffusion extracellular to periplasm, no gene assigned.
- ATP [cytosol] + Glycyl-L-glutamate [periplasm] + H2O [cytosol] → ADP [cytosol] + Glycyl-L-glutamate [cytosol] + H+ [cytosol] + phosphate [cytosol]. Glycyl-L-glutamate transport via ABC system, periplasmatic, no gene assigned.
- Glycylleucine [extracellular space] ⇌ Glycylleucine [periplasm]. Glycylleucine diffusion extracellular to periplasm, no gene assigned.
- Glycylleucine [periplasm] + H+ [periplasm] → Glycylleucine [cytosol] + H+ [cytosol]. Transport of Glycylleucine by the Apical Pept1 Amino Acid Transporters, periplasmatic, no gene assigned.
- Glycyl-L-methionine [extracellular space] ⇌ Glycyl-L-methionine [periplasm]. Glycyl-L-methionine diffusion extracellular to periplasm, no gene assigned.
- ATP [cytosol] + Glycyl-L-methionine [periplasm] + H2O [cytosol] → ADP [cytosol] + Glycyl-L-methionine [cytosol] + H+ [cytosol] + phosphate [cytosol]. Glycyl-L-methionine transport via ABC system, periplasmatic, no gene assigned.
- Glycylphenylalanine [extracellular space] ⇌ Glycylphenylalanine [periplasm]. Glycylphenylalanine diffusion extracellular to periplasm, no gene assigned.
- ATP [cytosol] + Glycylphenylalanine [periplasm] + H2O [cytosol] → ADP [cytosol] + Glycylphenylalanine [cytosol] + H+ [cytosol] + phosphate [cytosol]. Glycyl-L-phenylalanine transport via ABC system, periplasmatic, no gene assigned.
- Glycylproline [extracellular space] ⇌ Glycylproline [periplasm]. Glycylproline diffusion extracellular to periplasm, no gene assigned.
- ATP [cytosol] + Glycylproline [periplasm] + H2O [cytosol] → ADP [cytosol] + Glycylproline [cytosol] + H+ [cytosol] + phosphate [cytosol]. Glycyl-L-proline transport via ABC system, periplasmatic, no gene assigned.
- Glycyl-L-tyrosine [extracellular space] ⇌ Glycyl-L-tyrosine [periplasm]. Glycyl-L-tyrosine diffusion extracellular to periplasm, no gene assigned.
- ATP [cytosol] + Glycyl-L-tyrosine [periplasm] + H2O [cytosol] → ADP [cytosol] + Glycyl-L-tyrosine [cytosol] + H+ [cytosol] + phosphate [cytosol]. Glycyl-L-tyrosine transport via ABC system, periplasmatic, no gene assigned.
- Glycine [extracellular space] ⇌ Glycine [periplasm]. Glycine diffusion extracellular to periplasm, no gene assigned.
- H2O [extracellular space] ⇌ H2O [periplasm]. Water diffusion extracellular to periplasm, no gene assigned.
- H2O [periplasm] ⇌ H2O [cytosol]. H2O Transport via Diffusion, periplasmatic, no gene assigned.
- Hydrogen sulfide [extracellular space] ⇌ Hydrogen sulfide [periplasm]. Hydrogen sulfide diffusion extracellular to periplasm, no gene assigned.
- ATP [cytosol] + H2O [cytosol] + Hg2+ [cytosol] → ADP [cytosol] + H+ [cytosol] + Hg2+ [periplasm] + phosphate [cytosol]. Mercury (Hg+2) ABC transporter, periplasmatic, no gene assigned.
- Hg2+ [extracellular space] ⇌ Hg2+ [periplasm]. Hg2+ diffusion extracellular to periplasm, no gene assigned.
- Hypoxanthine [extracellular space] ⇌ Hypoxanthine [periplasm]. Hypoxanthine diffusion extracellular to periplasm, no gene assigned.
- H+ [extracellular space] ⇌ H+ [periplasm]. proton diffusion extracellular to periplasm, no gene assigned.
- L-isoleucine [extracellular space] ⇌ L-isoleucine [periplasm]. L-isoleucine diffusion extracellular to periplasm, no gene assigned.
- ATP [cytosol] + H2O [cytosol] + L-isoleucine [periplasm] → ADP [cytosol] + H+ [cytosol] + L-isoleucine [cytosol] + phosphate [cytosol]. L-isoleucine transport via ABC system, periplasmatic, no gene assigned.
- D-lactate [extracellular space] ⇌ D-lactate [periplasm]. D-lactate diffusion extracellular to periplasm, no gene assigned.
- H+ [periplasm] + D-lactate [periplasm] ⇌ H+ [cytosol] + D-lactate [cytosol]. D-Lactate Transport via Proton Symport, periplasmatic, no gene assigned.
- L-lactate [extracellular space] ⇌ L-lactate [periplasm]. L-lactate diffusion extracellular to periplasm, no gene assigned.
- H+ [periplasm] + L-lactate [periplasm] ⇌ H+ [cytosol] + L-lactate [cytosol]. L-Lactate Reversible Transport via Proton Symport, periplasmatic, no gene assigned.
- L-leucine [extracellular space] ⇌ L-leucine [periplasm]. L-leucine diffusion extracellular to periplasm, no gene assigned.
- ATP [cytosol] + H2O [cytosol] + L-leucine [periplasm] → ADP [cytosol] + H+ [cytosol] + L-leucine [cytosol] + phosphate [cytosol]. L-leucine transport via ABC system, periplasmatic, no gene assigned.
- H+ [periplasm] + L-leucine [periplasm] ⇌ H+ [cytosol] + L-leucine [cytosol]. L-leucine reversible transport via proton symport, periplasmatic, no gene assigned.
- Glycodeoxycholic Acid [extracellular space] ⇌ Glycodeoxycholic Acid [periplasm]. Glycodeoxycholic Acid diffusion extracellular to periplasm, no gene assigned.
- L-malate [extracellular space] ⇌ L-malate [periplasm]. (S)-malate(2-) diffusion extracellular to periplasm, no gene assigned.
- H+ [periplasm] + L-malate [periplasm] ⇌ H+ [cytosol] + L-malate [cytosol]. L-malate reversible transport via proton symport, periplasmatic, no gene assigned.
- L-methionyl-L-alanine [extracellular space] ⇌ L-methionyl-L-alanine [periplasm]. L-methionyl-L-alanine diffusion extracellular to periplasm, no gene assigned.
- ATP [cytosol] + H2O [cytosol] + L-methionyl-L-alanine [periplasm] → ADP [cytosol] + H+ [cytosol] + L-methionyl-L-alanine [cytosol] + phosphate [cytosol]. L-methionyl-L-alanine transport via ABC system, periplasmatic, no gene assigned.
- L-methionine-R-sulfoxide [extracellular space] ⇌ L-methionine-R-sulfoxide [periplasm]. L-methionine-R-sulfoxide diffusion extracellular to periplasm, no gene assigned.
- ATP [cytosol] + H2O [cytosol] + L-methionine-R-sulfoxide [periplasm] → ADP [cytosol] + H+ [cytosol] + L-methionine-R-sulfoxide [cytosol] + phosphate [cytosol]. L-methionine R-oxide transport via ABC system, periplasmatic, no gene assigned.
- L-Methionine Sulfoxide [extracellular space] ⇌ L-Methionine Sulfoxide [periplasm]. L-Methionine Sulfoxide diffusion extracellular to periplasm, no gene assigned.
- ATP [cytosol] + H2O [cytosol] + L-Methionine Sulfoxide [periplasm] → ADP [cytosol] + H+ [cytosol] + L-Methionine Sulfoxide [cytosol] + phosphate [cytosol]. L-methionine S-oxide transport via ABC system, periplasmatic, no gene assigned.
- D-Methionine [extracellular space] ⇌ D-Methionine [periplasm]. D-Methionine diffusion extracellular to periplasm, no gene assigned.
- ATP [cytosol] + H2O [cytosol] + D-Methionine [periplasm] → ADP [cytosol] + H+ [cytosol] + D-Methionine [cytosol] + phosphate [cytosol]. D-methionine transport via ABC system, periplasmatic, no gene assigned.
- L-methionine [extracellular space] ⇌ L-methionine [periplasm]. L-methionine diffusion extracellular to periplasm, no gene assigned.
- ATP [cytosol] + H2O [cytosol] + L-methionine [periplasm] → ADP [cytosol] + H+ [cytosol] + L-methionine [cytosol] + phosphate [cytosol]. L-methionine transport via ABC system, periplasmatic, no gene assigned.
- magnesium [extracellular space] ⇌ magnesium [periplasm]. magnesium diffusion extracellular to periplasm, no gene assigned.
- ATP [cytosol] + H2O [cytosol] + magnesium [periplasm] → ADP [cytosol] + H+ [cytosol] + magnesium [cytosol] + phosphate [cytosol]. magnesium transport via ABC system, periplasmatic, no gene assigned.
- magnesium [cytosol] ⇌ magnesium [periplasm]. magnesium transport in/out via permease (no H+), periplasmatic, no gene assigned.
- Menaquinone 8 [cytosol] ⇌ Menaquinone 8 [periplasm]. Menaquinone Secretion/ Uptake (Menaquinone 8), periplasmatic, no gene assigned.
- Menaquinone 8 [extracellular space] ⇌ Menaquinone 8 [periplasm]. Menaquinone 8 diffusion extracellular to periplasm, no gene assigned.
- Mn2+ [extracellular space] ⇌ Mn2+ [periplasm]. Mn2+ diffusion extracellular to periplasm, no gene assigned.
- H+ [periplasm] + Mn2+ [periplasm] → H+ [cytosol] + Mn2+ [cytosol]. manganese transport in via proton symport, periplasmatic, no gene assigned.
- Menaquinone 7 [extracellular space] ⇌ Menaquinone 7 [periplasm]. Menaquinone 7 diffusion extracellular to periplasm, no gene assigned.
- Menaquinone 7 [periplasm] → Menaquinone 7 [cytosol]. Menaquinone secretion (menaquinone 7), periplasmatic, no gene assigned.
- Menaquinone 7 [cytosol] ⇌ Menaquinone 7 [periplasm]. Menaquinone Secretion/ Uptake (Menaquinone 7), periplasmatic, no gene assigned.
- Sodium [extracellular space] ⇌ Sodium [periplasm]. Sodium diffusion extracellular to periplasm, no gene assigned.
- H+ [cytosol] + Nicotinate [cytosol] ⇌ H+ [periplasm] + Nicotinate [periplasm]. Nicotinic acid transport by proton symport reversible, periplasmatic, no gene assigned.
- Nicotinate [extracellular space] ⇌ Nicotinate [periplasm]. Nicotinate diffusion extracellular to periplasm, no gene assigned.
- H+ [periplasm] + Sodium [cytosol] ⇌ H+ [cytosol] + Sodium [periplasm]. Sodium Proton Antiporter (H:Na Is 1:1), periplasmatic, no gene assigned.
- H+ [cytosol] + Nicotinamide [cytosol] ⇌ H+ [periplasm] + Nicotinamide [periplasm]. Nicotinamide transport by proton symport reversible, periplasmatic, no gene assigned.
- Nicotinamide [extracellular space] ⇌ Nicotinamide [periplasm]. Nicotinamide diffusion extracellular to periplasm, no gene assigned.
- Nitrosochloramphenicol [extracellular space] ⇌ Nitrosochloramphenicol [periplasm]. Nitrosochloramphenicol diffusion extracellular to periplasm, no gene assigned.
- Nitrosochloramphenicol [periplasm] ⇌ Nitrosochloramphenicol [cytosol]. Nitrosochloramphenicol transport, reversible, hypothetical reaction, periplasmatic, no gene assigned.
- Ammonium [periplasm] ⇌ Ammonium [cytosol]. Transport of Ammonium ion, periplasmatic, no gene assigned.
- Ammonium [extracellular space] ⇌ Ammonium [periplasm]. Ammonium diffusion extracellular to periplasm, no gene assigned.
- Nitrate [extracellular space] ⇌ Nitrate [periplasm]. Nitrate diffusion extracellular to periplasm, no gene assigned.
- ATP [cytosol] + H2O [cytosol] + Nitrate [periplasm] → ADP [cytosol] + H+ [cytosol] + Nitrate [cytosol] + phosphate [cytosol]. nitrate transport via ABC system, periplasmatic (EC 3.6.3.26), no gene assigned.
- Nitrazepam, Benzalin, Neozepam [extracellular space] ⇌ Nitrazepam, Benzalin, Neozepam [periplasm]. Nitrazepam, Benzalin, Neozepam diffusion extracellular to periplasm, no gene assigned.
- Nitrazepam, Benzalin, Neozepam [periplasm] ⇌ Nitrazepam, Benzalin, Neozepam [cytosol]. Nitrazepam transport, reversible, hypothetical reaction, periplasmatic, no gene assigned.
- O2 [periplasm] → O2 [cytosol]. O2 transport in via diffusion, periplasmatic, no gene assigned.
- O2 [extracellular space] ⇌ O2 [periplasm]. O2 diffusion extracellular to periplasm, no gene assigned.
- oxalate(2-) [cytosol] → oxalate(2-) [periplasm]. Oxalate secretion by diffusion, periplasmatic, no gene assigned.
- oxalate(2-) [extracellular space] ⇌ oxalate(2-) [periplasm]. oxalate(2-) diffusion extracellular to periplasm, no gene assigned.
- Lead [extracellular space] ⇌ Lead [periplasm]. Lead diffusion extracellular to periplasm, no gene assigned.
- ATP [cytosol] + H2O [cytosol] + Lead [cytosol] → ADP [cytosol] + H+ [cytosol] + Lead [periplasm] + phosphate [cytosol]. Lead (Pb+2) ABC transporter, periplasmatic, no gene assigned.
- Protoheme [extracellular space] ⇌ Protoheme [periplasm]. Protoheme diffusion extracellular to periplasm, no gene assigned.
- ATP [cytosol] + H2O [cytosol] + Protoheme [periplasm] → ADP [cytosol] + H+ [cytosol] + Protoheme [cytosol] + phosphate [cytosol]. Heme transport via ABC system, periplasmatic, no gene assigned.
- L-phenylalanine [extracellular space] ⇌ L-phenylalanine [periplasm]. L-phenylalanine diffusion extracellular to periplasm, no gene assigned.
- H+ [periplasm] + L-phenylalanine [periplasm] ⇌ H+ [cytosol] + L-phenylalanine [cytosol]. L-phenylalanine reversible transport via proton symport, periplasmatic, no gene assigned.
- ATP [cytosol] + H2O [cytosol] + phosphate [periplasm] → ADP [cytosol] + H+ [cytosol] + 2 phosphate [cytosol]. phosphate transport via ABC system, periplasmatic, no gene assigned.
- H+ [periplasm] + phosphate [periplasm] → H+ [cytosol] + phosphate [cytosol]. PIt6b irreversible, periplasmatic, no gene assigned.
- 3 Sodium [periplasm] + phosphate [periplasm] → 3 Sodium [cytosol] + phosphate [cytosol]. PIt7ir, periplasmatic, no gene assigned.
- phosphate [extracellular space] ⇌ phosphate [periplasm]. hydrogenphosphate diffusion extracellular to periplasm, no gene assigned.
- (R)-Pantothenate [extracellular space] ⇌ (R)-Pantothenate [periplasm]. (R)-Pantothenate diffusion extracellular to periplasm, no gene assigned.
- ATP [cytosol] + H2O [cytosol] + (R)-Pantothenate [periplasm] → ADP [cytosol] + H+ [cytosol] + phosphate [cytosol] + (R)-Pantothenate [cytosol]. Pantothenate transport via ECF transporter, periplasmatic, no gene assigned.
- H+ [cytosol] + Propionate [cytosol] ⇌ H+ [periplasm] + Propionate [periplasm]. Propionate transport via proton symport reversible, periplasmatic, no gene assigned.
- Propionate [extracellular space] ⇌ Propionate [periplasm]. propionate diffusion extracellular to periplasm, no gene assigned.
- H+ [cytosol] + Diphosphate [cytosol] → H+ [periplasm] + Diphosphate [periplasm]. Diphosphate export via proton symport, periplasmatic, no gene assigned.
- Diphosphate [extracellular space] ⇌ Diphosphate [periplasm]. Diphosphate diffusion extracellular to periplasm, no gene assigned.
- L-proline [extracellular space] ⇌ L-proline [periplasm]. L-proline diffusion extracellular to periplasm, no gene assigned.
- L-proline [periplasm] ⇌ L-proline [cytosol]. Transport of Proline via Pat4, periplasmatic, no gene assigned.
- H+ [periplasm] + L-proline [periplasm] → H+ [cytosol] + L-proline [cytosol]. L proline transport in via proton symport, periplasmatic, no gene assigned.
- Pyruvate [extracellular space] ⇌ Pyruvate [periplasm]. pyruvate diffusion extracellular to periplasm, no gene assigned.
- H+ [periplasm] + Pyruvate [periplasm] ⇌ H+ [cytosol] + Pyruvate [cytosol]. Transport of Pyruvate Reversible via Proton Symport, periplasmatic, no gene assigned.
- ATP [cytosol] + H2O [cytosol] + Ubiquinone-8 [periplasm] → ADP [cytosol] + H+ [cytosol] + phosphate [cytosol] + Ubiquinone-8 [cytosol]. Ubiquinone-8 uptake via ABC transporter, periplasmatic, no gene assigned.
- Ubiquinone-8 [extracellular space] ⇌ Ubiquinone-8 [periplasm]. Ubiquinone-8 diffusion extracellular to periplasm, no gene assigned.
- Riboflavin [extracellular space] ⇌ Riboflavin [periplasm]. Riboflavin diffusion extracellular to periplasm, no gene assigned.
- H+ [periplasm] + Riboflavin [periplasm] ⇌ H+ [cytosol] + Riboflavin [cytosol]. riboflavin transport in via proton symport reversible, periplasmatic, no gene assigned.
- L-serine [extracellular space] ⇌ L-serine [periplasm]. L-serine diffusion extracellular to periplasm, no gene assigned.
- H+ [periplasm] + L-serine [periplasm] ⇌ H+ [cytosol] + L-serine [cytosol]. L-serine reversible transport via proton symport, periplasmatic, no gene assigned.
- sulfate [extracellular space] ⇌ sulfate [periplasm]. sulfate diffusion extracellular to periplasm, no gene assigned.
- H+ [periplasm] + sulfate [periplasm] ⇌ H+ [cytosol] + sulfate [cytosol]. sulfate transport in via proton symport, periplasmatic, no gene assigned.
- Spermidine [extracellular space] ⇌ Spermidine [periplasm]. Spermidine diffusion extracellular to periplasm, no gene assigned.
- ATP [cytosol] + H2O [cytosol] + Spermidine [periplasm] → ADP [cytosol] + H+ [cytosol] + phosphate [cytosol] + Spermidine [cytosol]. spermidine transport via ABC system, periplasmatic (EC 3.6.3.31), no gene assigned.
- Succinate [extracellular space] ⇌ Succinate [periplasm]. Succinate diffusion extracellular to periplasm, no gene assigned.
- 3 H+ [periplasm] + Succinate [periplasm] → 3 H+ [cytosol] + Succinate [cytosol]. Succintate transport via proton symport (3 H), periplasmatic, no gene assigned.
- H+ [periplasm] + Succinate [periplasm] ⇌ H+ [cytosol] + Succinate [cytosol]. succinate transport via proton symport, periplasmatic, no gene assigned.
- Taurine [extracellular space] ⇌ Taurine [periplasm]. Taurine diffusion extracellular to periplasm, no gene assigned.
- ATP [cytosol] + H2O [cytosol] + Taurine [periplasm] → ADP [cytosol] + H+ [cytosol] + phosphate [cytosol] + Taurine [cytosol]. taurine transport via ABC system, periplasmatic (EC 3.6.3.36), no gene assigned.
- taurocholate [extracellular space] ⇌ taurocholate [periplasm]. Taurocholate diffusion extracellular to periplasm, no gene assigned.
- taurochenodeoxycholate [extracellular space] ⇌ taurochenodeoxycholate [periplasm]. taurochenodeoxycholate diffusion extracellular to periplasm, no gene assigned.
- Taurodeoxycholic acid [extracellular space] ⇌ Taurodeoxycholic acid [periplasm]. Taurodeoxycholic acid diffusion extracellular to periplasm, no gene assigned.
- Thiamin [extracellular space] ⇌ Thiamin [periplasm]. Thiamin diffusion extracellular to periplasm, no gene assigned.
- ATP [cytosol] + H2O [cytosol] + Thiamin [periplasm] → ADP [cytosol] + H+ [cytosol] + phosphate [cytosol] + Thiamin [cytosol]. thiamine transport via ABC system, periplasmatic, no gene assigned.
- Thymidine [extracellular space] ⇌ Thymidine [periplasm]. Thymidine diffusion extracellular to periplasm, no gene assigned.
- H+ [periplasm] + Thymidine [periplasm] ⇌ H+ [cytosol] + Thymidine [cytosol]. Thymidine Transport in via Proton Symport Reversible, periplasmatic, no gene assigned.
- L-tryptophan [extracellular space] ⇌ L-tryptophan [periplasm]. L-tryptophan diffusion extracellular to periplasm, no gene assigned.
- H+ [periplasm] + L-tryptophan [periplasm] ⇌ H+ [cytosol] + L-tryptophan [cytosol]. L-tryptophan reversible transport via proton symport, periplasmatic, no gene assigned.
- tetradecanoate (n-C14:0) [extracellular space] ⇌ tetradecanoate (n-C14:0) [periplasm]. tetradecanoate (n-C14:0) diffusion extracellular to periplasm, no gene assigned.
- H+ [periplasm] + tetradecanoate (n-C14:0) [periplasm] → H+ [cytosol] + tetradecanoate (n-C14:0) [cytosol]. Tetradecanoate transport via proton symport, periplasmatic, no gene assigned.
- L-tyrosine [extracellular space] ⇌ L-tyrosine [periplasm]. L-tyrosine diffusion extracellular to periplasm, no gene assigned.
- Urea [extracellular space] ⇌ Urea [periplasm]. Urea diffusion extracellular to periplasm, no gene assigned.
- Urea [periplasm] ⇌ Urea [cytosol]. Urea Transport via Facilitate Diffusion, periplasmatic, no gene assigned.
- L-valine [extracellular space] ⇌ L-valine [periplasm]. L-valine diffusion extracellular to periplasm, no gene assigned.
- ATP [cytosol] + H2O [cytosol] + L-valine [periplasm] → ADP [cytosol] + H+ [cytosol] + phosphate [cytosol] + L-valine [cytosol]. L-valine transport via ABC system, periplasmatic, no gene assigned.